Fructose and mannose metabolism in an organism or community that the file does not name
Subsystem of Oleispira_sp_MAG_03_testmultiplegenomes (TheMEMOLab/SalmonMicrobialGenomeAtlas_SMGA), a genome-scale metabolic model of an organism or community that the file does not name. It holds 4 reactions and 5 genes.
The model file names no subsystems; reactions are grouped by the subsystem or pathway that their identifiers have in BiGG, VMH, KEGG or MetaCyc, so a group may be only a fragment of its pathway.

reaction | equation | compartment | EC | gene rule | PMID
D mannose 6 phosphate 1 6 phosphomutase | D-Mannose 6-phosphate <=> D-Mannose 1-phosphate | cytosol | 5.4.2.8 | Oleispira_sp._MAG_03__testmultiplegenomes.RAST.CDS.167 or Oleispira_sp._MAG_03__testmultiplegenomes.RAST.CDS.1757 | -
GDP D mannose 1 phosphate guanylyltransferase | GDP + D-Mannose 1-phosphate => Phosphate + GDP-D-mannose | cytosol | 2.7.7.22 | Oleispira_sp._MAG_03__testmultiplegenomes.RAST.CDS.751 or Oleispira_sp._MAG_03__testmultiplegenomes.RAST.CDS.1910 | -
GTP alpha D mannose 1 phosphate guanylyltransferase | GTP + D-Mannose 1-phosphate => Diphosphate + GDP-D-mannose | cytosol | 2.7.7.13 | Oleispira_sp._MAG_03__testmultiplegenomes.RAST.CDS.1910 or Oleispira_sp._MAG_03__testmultiplegenomes.RAST.CDS.751 | -
D Fructose 1 phosphate D glyceraldehyde 3 phosphate lyase | D-Fructose 1-phosphate <=> Dihydroxyacetone phosphate + D-Glyceraldehyde | cytosol | 4.1.2.13 | Oleispira_sp._MAG_03__testmultiplegenomes.RAST.CDS.2643 | -

Genes: Oleispira_sp._MAG_03__testmultiplegenomes.RAST.CDS.751, Oleispira_sp._MAG_03__testmultiplegenomes.RAST.CDS.1910, Oleispira_sp._MAG_03__testmultiplegenomes.RAST.CDS.167, Oleispira_sp._MAG_03__testmultiplegenomes.RAST.CDS.1757, Oleispira_sp._MAG_03__testmultiplegenomes.RAST.CDS.2643